# Fatty acid biosynthesis - Rhodococcus sp. B7740
KEGG pathway rhb00061
Organism: Rhodococcus sp. B7740 (Prokaryotes > Bacteria > Actinomycetota > Rhodococcus)
Projected from a reference pathway through KEGG orthologs, so not all of it need apply to this organism.
Class: Metabolism > Lipid metabolism

## Fatty acid biosynthesis, elongation (module M00083, complete in this genome)
Step 1: Acetyl-[acyl-carrier protein] + Malonyl-[acyl-carrier protein] => Acetoacetyl-[acp]. Acetyl-[acyl-carrier protein] + Malonyl-[acyl-carrier protein] <=> Acetoacetyl-[acp] + CO2 + Acyl-carrier protein (R04355, EC 2.3.1.179, 2.3.1.-). Catalysed by 3-oxoacyl-[acyl-carrier-protein] synthase II: NY08_3257, NY08_3258, NY08_3259, NY08_3260, NY08_2085; fatty acid synthase, bacteria type: NY08_300.
Step 2: Acetoacetyl-[acp] <=> (3R)-3-Hydroxybutanoyl-[acyl-carrier protein]. (3R)-3-Hydroxybutanoyl-[acyl-carrier protein] + NADP+ <=> Acetoacetyl-[acp] + NADPH + H+ (R04533, EC 1.1.1.100, 2.3.1.-). Catalysed by 3-oxoacyl-[acyl-carrier protein] reductase: NY08_3264, NY08_3446, NY08_1358, NY08_3189, NY08_3318, NY08_1805; fatty acid synthase, bacteria type: NY08_300.
Step 3: (3R)-3-Hydroxybutanoyl-[acyl-carrier protein] <=> But-2-enoyl-[acyl-carrier protein]. (3R)-3-Hydroxybutanoyl-[acyl-carrier protein] <=> But-2-enoyl-[acyl-carrier protein] + H2O (R04428, EC 4.2.1.59, 2.3.1.-). Catalysed by 3-hydroxyacyl-[acyl-carrier-protein] dehydratase: NY08_3262, NY08_3263; fatty acid synthase, bacteria type: NY08_300.
Step 4: But-2-enoyl-[acyl-carrier protein] <=> Butyryl-[acp]. Butyryl-[acp] + NAD+ <=> But-2-enoyl-[acyl-carrier protein] + NADH + H+ (R04429, EC 2.3.1.-). Catalysed by fatty acid synthase, bacteria type: NY08_300.
Step 5: Butyryl-[acp] + Malonyl-[acyl-carrier protein] => 3-Oxohexanoyl-[acp]. Butyryl-[acp] + Malonyl-[acyl-carrier protein] <=> 3-Oxohexanoyl-[acp] + CO2 + Acyl-carrier protein (R04952, EC 2.3.1.179, 2.3.1.-). Catalysed by 3-oxoacyl-[acyl-carrier-protein] synthase II: NY08_3257, NY08_3258, NY08_3259, NY08_3260, NY08_2085; fatty acid synthase, bacteria type: NY08_300.
Step 6: 3-Oxohexanoyl-[acp] <=> (3R)-3-Hydroxyhexanoyl-[acyl-carrier protein]. (3R)-3-Hydroxyhexanoyl-[acyl-carrier protein] + NADP+ <=> 3-Oxohexanoyl-[acp] + NADPH + H+ (R04953, EC 1.1.1.100, 2.3.1.-). Catalysed by 3-oxoacyl-[acyl-carrier protein] reductase: NY08_3264, NY08_3446, NY08_1358, NY08_3189, NY08_3318, NY08_1805; fatty acid synthase, bacteria type: NY08_300.
Step 7: (3R)-3-Hydroxyhexanoyl-[acyl-carrier protein] <=> trans-Hex-2-enoyl-[acp]. (3R)-3-Hydroxyhexanoyl-[acyl-carrier protein] <=> trans-Hex-2-enoyl-[acp] + H2O (R04954, EC 4.2.1.59, 2.3.1.-). Catalysed by 3-hydroxyacyl-[acyl-carrier-protein] dehydratase: NY08_3262, NY08_3263; fatty acid synthase, bacteria type: NY08_300.
Step 8: trans-Hex-2-enoyl-[acp] <=> Hexanoyl-[acp]. Hexanoyl-[acp] + NAD+ <=> trans-Hex-2-enoyl-[acp] + NADH + H+ (R04955, EC 2.3.1.-). Catalysed by fatty acid synthase, bacteria type: NY08_300.
Step 9: Hexanoyl-[acp] + Malonyl-[acyl-carrier protein] => 3-Oxooctanoyl-[acp]. Hexanoyl-[acp] + Malonyl-[acyl-carrier protein] <=> 3-Oxooctanoyl-[acp] + CO2 + Acyl-carrier protein (R04957, EC 2.3.1.179, 2.3.1.-). Catalysed by 3-oxoacyl-[acyl-carrier-protein] synthase II: NY08_3257, NY08_3258, NY08_3259, NY08_3260, NY08_2085; fatty acid synthase, bacteria type: NY08_300.
Step 10: 3-Oxooctanoyl-[acp] <=> (3R)-3-Hydroxyoctanoyl-[acyl-carrier protein]. (3R)-3-Hydroxyoctanoyl-[acyl-carrier protein] + NADP+ <=> 3-Oxooctanoyl-[acp] + NADPH + H+ (R04536, EC 1.1.1.100, 2.3.1.-). Catalysed by 3-oxoacyl-[acyl-carrier protein] reductase: NY08_3264, NY08_3446, NY08_1358, NY08_3189, NY08_3318, NY08_1805; fatty acid synthase, bacteria type: NY08_300.
Step 11: (3R)-3-Hydroxyoctanoyl-[acyl-carrier protein] <=> trans-Oct-2-enoyl-[acp]. (3R)-3-Hydroxyoctanoyl-[acyl-carrier protein] <=> trans-Oct-2-enoyl-[acp] + H2O (R04537, EC 4.2.1.59, 2.3.1.-). Catalysed by 3-hydroxyacyl-[acyl-carrier-protein] dehydratase: NY08_3262, NY08_3263; fatty acid synthase, bacteria type: NY08_300.
Step 12: trans-Oct-2-enoyl-[acp] <=> Octanoyl-[acp]. Octanoyl-[acp] + NAD+ <=> trans-Oct-2-enoyl-[acp] + NADH + H+ (R04958, EC 2.3.1.-). Catalysed by fatty acid synthase, bacteria type: NY08_300.
Step 13: Octanoyl-[acp] + Malonyl-[acyl-carrier protein] => 3-Oxodecanoyl-[acp]. Octanoyl-[acp] + Malonyl-[acyl-carrier protein] <=> 3-Oxodecanoyl-[acp] + CO2 + Acyl-carrier protein (R04960, EC 2.3.1.179, 2.3.1.-). Catalysed by 3-oxoacyl-[acyl-carrier-protein] synthase II: NY08_3257, NY08_3258, NY08_3259, NY08_3260, NY08_2085; fatty acid synthase, bacteria type: NY08_300.
Step 14: 3-Oxodecanoyl-[acp] <=> (3R)-3-Hydroxydecanoyl-[acyl-carrier protein]. (3R)-3-Hydroxydecanoyl-[acyl-carrier protein] + NADP+ <=> 3-Oxodecanoyl-[acp] + NADPH (R04534, EC 1.1.1.100, 2.3.1.-). Catalysed by 3-oxoacyl-[acyl-carrier protein] reductase: NY08_3264, NY08_3446, NY08_1358, NY08_3189, NY08_3318, NY08_1805; fatty acid synthase, bacteria type: NY08_300.
Step 15: (3R)-3-Hydroxydecanoyl-[acyl-carrier protein] <=> trans-Dec-2-enoyl-[acp]. (3R)-3-Hydroxydecanoyl-[acyl-carrier protein] <=> trans-Dec-2-enoyl-[acp] + H2O (R04535, EC 4.2.1.59, 2.3.1.-). Catalysed by 3-hydroxyacyl-[acyl-carrier-protein] dehydratase: NY08_3262, NY08_3263; fatty acid synthase, bacteria type: NY08_300.
Step 16: trans-Dec-2-enoyl-[acp] <=> Decanoyl-[acp]. Decanoyl-[acp] + NAD+ <=> trans-Dec-2-enoyl-[acp] + NADH + H+ (R04961, EC 2.3.1.-). Catalysed by fatty acid synthase, bacteria type: NY08_300.
Step 17: Decanoyl-[acp] + Malonyl-[acyl-carrier protein] => 3-Oxododecanoyl-[acp]. Decanoyl-[acp] + Malonyl-[acyl-carrier protein] <=> 3-Oxododecanoyl-[acp] + CO2 + Acyl-carrier protein (R04963, EC 2.3.1.179, 2.3.1.-). Catalysed by 3-oxoacyl-[acyl-carrier-protein] synthase II: NY08_3257, NY08_3258, NY08_3259, NY08_3260, NY08_2085; fatty acid synthase, bacteria type: NY08_300.
Step 18: 3-Oxododecanoyl-[acp] <=> (3R)-3-Hydroxydodecanoyl-[acyl-carrier protein]. (3R)-3-Hydroxydodecanoyl-[acyl-carrier protein] + NADP+ <=> 3-Oxododecanoyl-[acp] + NADPH + H+ (R04964, EC 1.1.1.100, 2.3.1.-). Catalysed by 3-oxoacyl-[acyl-carrier protein] reductase: NY08_3264, NY08_3446, NY08_1358, NY08_3189, NY08_3318, NY08_1805; fatty acid synthase, bacteria type: NY08_300.
Step 19: (3R)-3-Hydroxydodecanoyl-[acyl-carrier protein] <=> trans-Dodec-2-enoyl-[acp]. (3R)-3-Hydroxydodecanoyl-[acyl-carrier protein] <=> trans-Dodec-2-enoyl-[acp] + H2O (R04965, EC 4.2.1.59, 2.3.1.-). Catalysed by 3-hydroxyacyl-[acyl-carrier-protein] dehydratase: NY08_3262, NY08_3263; fatty acid synthase, bacteria type: NY08_300.
Step 20: trans-Dodec-2-enoyl-[acp] <=> Dodecanoyl-[acyl-carrier protein]. Dodecanoyl-[acyl-carrier protein] + NAD+ <=> trans-Dodec-2-enoyl-[acp] + NADH + H+ (R04724, EC 2.3.1.-). Catalysed by fatty acid synthase, bacteria type: NY08_300.
Step 21: Dodecanoyl-[acyl-carrier protein] + Malonyl-[acyl-carrier protein] => 3-Oxotetradecanoyl-[acp]. Dodecanoyl-[acyl-carrier protein] + Malonyl-[acyl-carrier protein] <=> 3-Oxotetradecanoyl-[acp] + CO2 + Acyl-carrier protein (R04726, EC 2.3.1.179, 2.3.1.-). Catalysed by 3-oxoacyl-[acyl-carrier-protein] synthase II: NY08_3257, NY08_3258, NY08_3259, NY08_3260, NY08_2085; fatty acid synthase, bacteria type: NY08_300.
Step 22: 3-Oxotetradecanoyl-[acp] <=> (3R)-3-Hydroxytetradecanoyl-[acyl-carrier protein]. (3R)-3-Hydroxytetradecanoyl-[acyl-carrier protein] + NADP+ <=> 3-Oxotetradecanoyl-[acp] + NADPH + H+ (R04566, EC 1.1.1.100, 2.3.1.-). Catalysed by 3-oxoacyl-[acyl-carrier protein] reductase: NY08_3264, NY08_3446, NY08_1358, NY08_3189, NY08_3318, NY08_1805; fatty acid synthase, bacteria type: NY08_300.
Step 23: (3R)-3-Hydroxytetradecanoyl-[acyl-carrier protein] <=> trans-Tetradec-2-enoyl-[acp]. (3R)-3-Hydroxytetradecanoyl-[acyl-carrier protein] <=> trans-Tetradec-2-enoyl-[acp] + H2O (R04568, EC 4.2.1.59, 2.3.1.-). Catalysed by 3-hydroxyacyl-[acyl-carrier-protein] dehydratase: NY08_3262, NY08_3263; fatty acid synthase, bacteria type: NY08_300.
Step 24: trans-Tetradec-2-enoyl-[acp] <=> Tetradecanoyl-[acp]. Tetradecanoyl-[acp] + NAD+ <=> trans-Tetradec-2-enoyl-[acp] + NADH + H+ (R04966, EC 2.3.1.-). Catalysed by fatty acid synthase, bacteria type: NY08_300.
Step 25: Tetradecanoyl-[acp] + Malonyl-[acyl-carrier protein] => 3-Oxohexadecanoyl-[acp]. Tetradecanoyl-[acp] + Malonyl-[acyl-carrier protein] <=> 3-Oxohexadecanoyl-[acp] + CO2 + Acyl-carrier protein (R04968, EC 2.3.1.179, 2.3.1.-). Catalysed by 3-oxoacyl-[acyl-carrier-protein] synthase II: NY08_3257, NY08_3258, NY08_3259, NY08_3260, NY08_2085; fatty acid synthase, bacteria type: NY08_300.
Step 26: 3-Oxohexadecanoyl-[acp] <=> (3R)-3-Hydroxypalmitoyl-[acyl-carrier protein]. (3R)-3-Hydroxypalmitoyl-[acyl-carrier protein] + NADP+ <=> 3-Oxohexadecanoyl-[acp] + NADPH + H+ (R04543, EC 1.1.1.100, 2.3.1.-). Catalysed by 3-oxoacyl-[acyl-carrier protein] reductase: NY08_3264, NY08_3446, NY08_1358, NY08_3189, NY08_3318, NY08_1805; fatty acid synthase, bacteria type: NY08_300.
Step 27: (3R)-3-Hydroxypalmitoyl-[acyl-carrier protein] <=> trans-Hexadec-2-enoyl-[acp]. (3R)-3-Hydroxypalmitoyl-[acyl-carrier protein] <=> trans-Hexadec-2-enoyl-[acp] + H2O (R04544, EC 4.2.1.59, 2.3.1.-). Catalysed by 3-hydroxyacyl-[acyl-carrier-protein] dehydratase: NY08_3262, NY08_3263; fatty acid synthase, bacteria type: NY08_300.
Step 28: trans-Hexadec-2-enoyl-[acp] <=> Hexadecanoyl-[acp]. Hexadecanoyl-[acp] + NAD+ <=> trans-Hexadec-2-enoyl-[acp] + NADH + H+ (R04969, EC 2.3.1.-). Catalysed by fatty acid synthase, bacteria type: NY08_300.

## Fatty acid biosynthesis, initiation (module M00082, complete in this genome)
Step 1: Acetyl-CoA <=> Malonyl-CoA. ATP + Acetyl-CoA + HCO3- <=> ADP + Orthophosphate + Malonyl-CoA (R00742, EC 6.4.1.2). Catalysed by acetyl-CoA carboxylase biotin carboxyl carrier protein: NY08_1652; acetyl-CoA/propionyl-CoA/long-chain acyl-CoA carboxylase, biotin carboxylase, biotin carboxyl carrier protein: NY08_1715, NY08_2045; acetyl-CoA/propionyl-CoA carboxylase carboxyl transferase subunit: NY08_583.
Step 2: Malonyl-CoA => Malonyl-[acyl-carrier protein]. Malonyl-CoA + Acyl-carrier protein <=> CoA + Malonyl-[acyl-carrier protein] (R01626, EC 2.3.1.39, 2.3.1.-). Catalysed by [acyl-carrier-protein] S-malonyltransferase: NY08_3247, NY08_586; fatty acid synthase, bacteria type: NY08_300.
Step 3: From the substrate of step 1: Acetyl-CoA => Acetyl-[acyl-carrier protein]. Acetyl-CoA + Acyl-carrier protein <=> CoA + Acetyl-[acyl-carrier protein] (R01624, EC 2.3.1.-). Catalysed by fatty acid synthase, bacteria type: NY08_300.
Step 4: Acetyl-[acyl-carrier protein] + Malonyl-[acyl-carrier protein] => Acetoacetyl-[acp]. Reaction R04355 (NY08_3257, NY08_3258, NY08_3259, NY08_3260, NY08_2085, NY08_300), as in step 1 of module M00083.
  Alternative to steps 3-4: Acetyl-CoA + Malonyl-[acyl-carrier protein] => Acetoacetyl-[acp]. Acetyl-CoA + Malonyl-[acyl-carrier protein] <=> Acetoacetyl-[acp] + CoA + CO2 (R10707, EC 2.3.1.180). Catalysed by 3-oxoacyl-[acyl-carrier-protein] synthase III: NY08_94.

## Further reactions
  Hexadecanoic acid => Palmitoyl-CoA. ATP + Hexadecanoic acid + CoA <=> AMP + Palmitoyl-CoA + Diphosphate (R01280, EC 6.2.1.3). Catalysed by long-chain-fatty-acid---CoA ligase: NY08_4898, NY08_667, NY08_5114, NY08_2079, NY08_2228.
  Acyl-[acyl-carrier protein] + Malonyl-[acyl-carrier protein] => 3-Oxoacyl-[acyl-carrier protein]. Acyl-[acyl-carrier protein] + Malonyl-[acyl-carrier protein] <=> 3-Oxoacyl-[acyl-carrier protein] + CO2 + Acyl-carrier protein (R02768, EC 2.3.1.179). Catalysed by 3-oxoacyl-[acyl-carrier-protein] synthase II: NY08_3257, NY08_3258, NY08_3259, NY08_3260, NY08_2085.
  3-Oxoacyl-[acyl-carrier protein] <=> (3R)-3-Hydroxyacyl-[acyl-carrier protein]. (3R)-3-Hydroxyacyl-[acyl-carrier protein] + NADP+ <=> 3-Oxoacyl-[acyl-carrier protein] + NADPH + H+ (R02767, EC 1.1.1.100). Catalysed by 3-oxoacyl-[acyl-carrier protein] reductase: NY08_3264, NY08_3446, NY08_1358, NY08_3189, NY08_3318, NY08_1805.
  (3R)-3-Hydroxyacyl-[acyl-carrier protein] <=> trans-2,3-Dehydroacyl-[acyl-carrier protein]. (3R)-3-Hydroxyacyl-[acyl-carrier protein] <=> trans-2,3-Dehydroacyl-[acyl-carrier protein] + H2O (R10208, EC 4.2.1.59). Catalysed by 3-hydroxyacyl-[acyl-carrier-protein] dehydratase: NY08_3262, NY08_3263.
  Hexadecanoyl-[acp] + Malonyl-[acyl-carrier protein] => 3-Oxostearoyl-[acp]. Hexadecanoyl-[acp] + Malonyl-[acyl-carrier protein] <=> 3-Oxostearoyl-[acp] + Acyl-carrier protein + CO2 (R07762, EC 2.3.1.179, 2.3.1.-). Catalysed by 3-oxoacyl-[acyl-carrier-protein] synthase II: NY08_3257, NY08_3258, NY08_3259, NY08_3260, NY08_2085; fatty acid synthase, bacteria type: NY08_300.
  3-Oxostearoyl-[acp] <=> (3R)-3-Hydroxyoctadecanoyl-[acyl-carrier protein]. 3-Oxostearoyl-[acp] + NADPH + H+ <=> (3R)-3-Hydroxyoctadecanoyl-[acyl-carrier protein] + NADP+ (R07763, EC 1.1.1.100, 2.3.1.-). Catalysed by 3-oxoacyl-[acyl-carrier protein] reductase: NY08_3264, NY08_3446, NY08_1358, NY08_3189, NY08_3318, NY08_1805; fatty acid synthase, bacteria type: NY08_300.
  (3R)-3-Hydroxyoctadecanoyl-[acyl-carrier protein] <=> (2E)-Octadecenoyl-[acp]. (3R)-3-Hydroxyoctadecanoyl-[acyl-carrier protein] <=> (2E)-Octadecenoyl-[acp] + H2O (R07764, EC 2.3.1.-). Catalysed by 3-hydroxyacyl-[acyl-carrier-protein] dehydratase: NY08_3262, NY08_3263; fatty acid synthase, bacteria type: NY08_300.
  (2E)-Octadecenoyl-[acp] <=> Octadecanoyl-[acyl-carrier protein]. (2E)-Octadecenoyl-[acp] + NADH + H+ <=> Octadecanoyl-[acyl-carrier protein] + NAD+ (R07765, EC 2.3.1.-). Catalysed by fatty acid synthase, bacteria type: NY08_300.
  Octadecanoyl-[acyl-carrier protein] => Oleoyl-[acyl-carrier protein]. Octadecanoyl-[acyl-carrier protein] + 2 Reduced ferredoxin + Oxygen + 2 H+ <=> Oleoyl-[acyl-carrier protein] + 2 Oxidized ferredoxin + 2 H2O (R03370, EC 1.14.19.2). Catalysed by acyl-[acyl-carrier protein] desaturase: NY08_3686, NY08_2598, NY08_2455, NY08_4957, NY08_3329.
  Hexadecanoyl-[acp] => Hexadecenoyl-[acyl-carrier protein]. Hexadecanoyl-[acp] + 2 Reduced ferredoxin + Oxygen + 2 H+ <=> Hexadecenoyl-[acyl-carrier protein] + 2 Oxidized ferredoxin + 2 H2O (R08161, EC 1.14.19.2). Catalysed by acyl-[acyl-carrier protein] desaturase: NY08_3686, NY08_2598, NY08_2455, NY08_4957, NY08_3329.
  Hexadecanoyl-[acp] => Palmitoyl-CoA. Hexadecanoyl-[acp] + CoA <=> Palmitoyl-CoA + Acyl-carrier protein (R10700, EC 2.3.1.-). Catalysed by fatty acid synthase, bacteria type: NY08_300.
  Long-chain fatty acid => Long-chain acyl-CoA. ATP + Long-chain fatty acid + CoA <=> AMP + Diphosphate + Long-chain acyl-CoA (R00390, EC 6.2.1.3). Catalysed by long-chain-fatty-acid---CoA ligase: NY08_4898, NY08_667, NY08_5114, NY08_2079, NY08_2228.
  Malonyl-CoA + Acetyl-CoA => Long-chain acyl-CoA. Acetyl-CoA + n Malonyl-CoA + n NADPH + n NADH + 2n H+ <=> Long-chain acyl-CoA + n CoA + n CO2 + n NADP+ + n NAD+ + n H2O (R12328, EC 2.3.1.-). Catalysed by fatty acid synthase, bacteria type: NY08_300.

## Other genes on the map
  NY08_3261: Acyl carrier protein [K02078]
  NY08_585: Acyl carrier protein [K02078]

## Modules complete in this genome
  beta-Oxidation, acyl-CoA synthesis (M00086)
  Fatty acid biosynthesis, initiation (M00082)
  Fatty acid biosynthesis, elongation (M00083)
